One subsystem of AGORA2 Acinetobacter baumannii WC 692, a genome-scale metabolic model of Acinetobacter baumannii WC 692, version 2.01: 182 reactions and 26 genes (part 1 of 2).

1. 14-methyl-hexa-decanoyl-ACP[acyl-carrier-protein] transferase, EC 2.3.1.180
   14-methyl-hexa-decanoyl-ACP + CoA ⇌ acyl carrier protein + fa12coa,Anteiso-C17:0 CoA Anteisoheptadecanoyl-CoA  (cytosol)
   Genes: ACINWC692_RS19180 or ACINWC692_RS13720

2. 2-methylbutanoyl-CoA[acyl-carrier-protein] transferase, EC 2.3.1.180
   2-methylbutanoyl-CoA(4-) + acyl carrier protein ⇌ 2-methylbutanoyl-ACP,2-methylbutyryl-ACP + CoA  (cytosol)
   Genes: ACINWC692_RS13720 or ACINWC692_RS19180

3. 12-methyl-tetra-decanoyl-ACP[acyl-carrier-protein] transferase, EC 2.3.1.180
   12-methyl-tetra-decanoyl-ACP + CoA ⇌ acyl carrier protein + fa4coa,Anteiso-C15:0 CoA Anteisopentadecanoyl-CoA  (cytosol)
   Genes: ACINWC692_RS19180 or ACINWC692_RS13720

4. 2-methylpropionyl-CoA[acyl-carrier-protein] transferase, EC 2.3.1.180
   acyl carrier protein + isobutyryl-CoA(4-) ⇌ 2-methylpropionyl-ACP,isobutyryl-ACP + CoA  (cytosol)
   Genes: ACINWC692_RS13720 or ACINWC692_RS19180

5. 14-methyl-pentadecanoyl-ACP[acyl-carrier-protein] transferase, EC 2.3.1.180
   14-methyl-pentadecanoyl-ACP + CoA ⇌ acyl carrier protein + fa6coa,Iso-C16:0 CoA Isohexadecanoyl-CoA  (cytosol)
   Genes: ACINWC692_RS13720 or ACINWC692_RS19180

6. 15-methyl-hexa-decanoyl-ACP[acyl-carrier-protein] transferase, EC 2.3.1.180
   15-methyl-hexa-decanoyl-ACP + CoA ⇌ acyl carrier protein + fa11coa, Iso-C17:0 CoA Isoheptadecanoyl-CoA  (cytosol)
   Genes: ACINWC692_RS13720 or ACINWC692_RS19180

7. 13-methyl-tetra-decanoyl-ACP[acyl-carrier-protein] transferase, EC 2.3.1.180
   13-methyl-tetra-decanoyl-ACP + CoA ⇌ acyl carrier protein + fa3coa,Iso-C15:0 CoA Isopentadecanoyl-CoA  (cytosol)
   Genes: ACINWC692_RS13720 or ACINWC692_RS19180

8. 12-methyl-tridecanoyl-ACP[acyl-carrier-protein] transferase, EC 2.3.1.180
   12-methyl-tridecanoyl-ACP + CoA ⇌ acyl carrier protein + fa1coa,Iso-C14:0 CoA Isotetradecanoyl-CoA  (cytosol)
   Genes: ACINWC692_RS13720 or ACINWC692_RS19180

9. 3-methylbutanoyl-CoA[acyl-carrier-protein] transferase, EC 2.3.1.180
   acyl carrier protein + Isovaleryl-CoA ⇌ 3-methylbutanoyl-ACP,isovaleryl-ACP + CoA  (cytosol)
   Genes: ACINWC692_RS19180 or ACINWC692_RS13720

10. hexadecanoyl-ACP[acyl-carrier-protein] transferase, EC 2.3.1.180
   CoA + Palmitoyl-ACP (n-C16:0ACP) ⇌ acyl carrier protein + Palmitoyl-CoA (n-C16:0CoA)  (cytosol)
   Genes: ACINWC692_RS19180 or ACINWC692_RS13720

11. stearyl-ACP[acyl-carrier-protein] transferase, EC 2.3.1.180
   CoA + Octadecanoyl-ACP (n-C18:0ACP) ⇌ acyl carrier protein + Stearoyl-CoA (n-C18:0CoA)  (cytosol)
   Genes: ACINWC692_RS19180 or ACINWC692_RS13720

12. tetradecanoyl-ACP[acyl-carrier-protein] transferase, EC 2.3.1.180
   CoA + Myristoyl-ACP (n-C14:0ACP) ⇌ acyl carrier protein + Tetradecanoyl-CoA (n-C14:0CoA)  (cytosol)
   Genes: ACINWC692_RS13720 or ACINWC692_RS19180

13. myristoyl-1-acylglycerol-3-phosphate O-acyltransferase, EC 2.3.1.51
   1-tetradecanoyl-sn-glycerol 3-phosphate + Tetradecanoyl-CoA (n-C14:0CoA) → CoA + 1,2-ditetradecanoyl-sn-glycerol 3-phosphate  (cytosol)
   Genes: ACINWC692_RS22035 or ACINWC692_RS24280

14. CDP-diacylglycerol synthetase (n-C14:0), EC 2.7.7.41
   CTP + H+ + 1,2-ditetradecanoyl-sn-glycerol 3-phosphate → CDP-1,2-ditetradecanoylglycerol + Diphosphate  (cytosol)
   Genes: ACINWC692_RS16565

15. Phosphatidylglycerol synthase (n-C14:0), EC 2.7.8.5
   CDP-1,2-ditetradecanoylglycerol + Glycerol 3-phosphate → CMP + H+ + Phosphatidylglycerophosphate (ditetradecanoyl, n-C14:0)  (cytosol)
   Genes: ACINWC692_RS07885

16. phosphatidylglycerol phosphate phosphatase (n-C14:0), EC 3.1.3.27
   H2O + Phosphatidylglycerophosphate (ditetradecanoyl, n-C14:0) → Phosphatidylglycerol (ditetradecanoyl, n-C14:0) + phosphate  (cytosol)
   Genes: ACINWC692_RS0104030

17. myristoyl-cardiolipin synthase, EC 2.7.8.-
   2 Phosphatidylglycerol (ditetradecanoyl, n-C14:0) ⇌ cardiolipin (tetratetradecanoyl, n-C14:0) + Glycerol  (cytosol)
   Genes: ACINWC692_RS24275 or ACINWC692_RS18535

18. palmitoyl-cardiolipin synthase, EC 2.7.8.-
   2 Phosphatidylglycerol (dihexadecanoyl, n-C16:0) ⇌ cardiolipin (tetrahexadecanoyl, n-C16:0) + Glycerol  (cytosol)
   Genes: ACINWC692_RS18535 or ACINWC692_RS24275

19. stearoyl-cardiolipin synthase, EC 2.7.8.-
   2 Phosphatidylglycerol (dioctadecanoyl, n-C18:0) ⇌ cardiolipin (tetraoctadecanoyl, n-C18:0) + Glycerol  (cytosol)
   Genes: ACINWC692_RS18535 or ACINWC692_RS24275

20. anteisopentadecanoyl-cardiolipin synthase, EC 2.7.8.-
   2 Phosphatidylglycerol (12-methyl-tetradecanoyl, anteiso-C15) ⇌ cardiolipin (12-methyl-tetradecanoyl, anteiso-C15) + Glycerol  (cytosol)
   Genes: ACINWC692_RS18535 or ACINWC692_RS24275

21. anteisoheptadecanoyl-cardiolipin synthase, EC 2.7.8.-
   2 Phosphatidylglycerol (14-methyl-hexadecanoyl, anteiso-C17) ⇌ cardiolipin (14-methyl-hexadecanoyl, anteiso-C17) + Glycerol  (cytosol)
   Genes: ACINWC692_RS18535 or ACINWC692_RS24275

22. isotetradecanoyl-cardiolipin synthase, EC 2.7.8.-
   2 Phosphatidylglycerol (12-methyltridecanoyl, iso-C14) ⇌ cardiolipin (12-methyl-tridecanoyl, iso-C14) + Glycerol  (cytosol)
   Genes: ACINWC692_RS18535 or ACINWC692_RS24275

23. isopentadecanoyl-cardiolipin synthase, EC 2.7.8.-
   2 Phosphatidylglycerol (13-methyltetradecanoyl, iso-C15) ⇌ cardiolipin (13-methyl-tetradecanoyl, iso-C15) + Glycerol  (cytosol)
   Genes: ACINWC692_RS24275 or ACINWC692_RS18535

24. isohexadecanoyl-cardiolipin synthase, EC 2.7.8.-
   2 Phosphatidylglycerol (14-methylpentadecanoyl, iso-C16) ⇌ cardiolipin (14-methyl-pentadecanoyl, iso-C16) + Glycerol  (cytosol)
   Genes: ACINWC692_RS24275 or ACINWC692_RS18535

25. isoheptadecanoyl-cardiolipin synthase, EC 2.7.8.-
   2 Phosphatidylglycerol (15-methyl-hexadecanoyl, iso-C17) ⇌ cardiolipin (15-methyl-hexadecanoyl, iso-C17) + Glycerol  (cytosol)
   Genes: ACINWC692_RS24275 or ACINWC692_RS18535

26. Glycerol Kinase, EC 2.7.1.30
   ATP + Glycerol → ADP + Glycerol 3-phosphate + H+  (cytosol)
   Genes: ACINWC692_RS10190

27. glycerol-3-phosphate acyltransferase (C12:0), EC 2.3.1.15
   Dodecanoyl-ACP (n-C12:0ACP) + Glycerol 3-phosphate → 1-acyl-sn-glycerol 3-phosphate(2-) + acyl carrier protein  (cytosol)
   Genes: ACINWC692_RS15190

28. 1-tetradecanoyl-sn-glycerol 3-phosphate O-acyltransferase (n-C12:0), EC 2.3.1.51
   1-acyl-sn-glycerol 3-phosphate(2-) + Dodecanoyl-ACP (n-C12:0ACP) → acyl carrier protein + 1,2-didodecanoyl-sn-glycerol 3-phosphate  (cytosol)
   Genes: ACINWC692_RS24280 or ACINWC692_RS22035

29. CDP-diacylglycerol synthetase (n-C12:0), EC 2.7.7.41
   CTP + H+ + 1,2-didodecanoyl-sn-glycerol 3-phosphate → CDP-1,2-didodecanoylglycerol + Diphosphate  (cytosol)
   Genes: ACINWC692_RS16565

30. Phosphatidylglycerol synthase (n-C12:0), EC 2.7.8.5
   CDP-1,2-didodecanoylglycerol + Glycerol 3-phosphate → CMP + H+ + Phosphatidylglycerophosphate (didodecanoyl, n-C12:0)  (cytosol)
   Genes: ACINWC692_RS07885

31. phosphatidylglycerol phosphate phosphatase (n-C14:0), EC 3.1.3.27
   H2O + Phosphatidylglycerophosphate (didodecanoyl, n-C12:0) → Phosphatidylglycerol (didodecanoyl, n-C12:0) + phosphate  (cytosol)
   Genes: ACINWC692_RS0104030

32. Phosphatidylserine syntase (n-C12:0), EC 2.7.8.8
   CDP-1,2-didodecanoylglycerol + L-serine → CMP + H+ + phosphatidylserine (didodecanoyl, n-C12:0)  (cytosol)
   Genes: ACINWC692_RS15560

33. Phosphatidylserine decarboxylase (n-C12:0), EC 4.1.1.65
   H+ + phosphatidylserine (didodecanoyl, n-C12:0) → CO2 + phosphatidylethanolamine (didodecanoyl, n-C12:0)  (cytosol)
   Genes: ACINWC692_RS06090

34. Lysophospholipase L1 (2-acylglycerophosphotidate, n-C12:0), EC 3.1.1.5
   1-acyl-sn-glycerol 3-phosphate(2-) + H2O → laurate + Glycerol 3-phosphate + H+  (cytosol)
   Genes: ACINWC692_RS23730 or ACINWC692_RS23935 or ACINWC692_RS16330 or ACINWC692_RS12365

35. glycerol-3-phosphate acyltransferase (C14:0), EC 2.3.1.15
   Glycerol 3-phosphate + Myristoyl-ACP (n-C14:0ACP) → 1-tetradecanoyl-sn-glycerol 3-phosphate + acyl carrier protein  (cytosol)
   Genes: ACINWC692_RS15190

36. 1-tetradecanoyl-sn-glycerol 3-phosphate O-acyltransferase (n-C14:0), EC 2.3.1.51
   1-tetradecanoyl-sn-glycerol 3-phosphate + Myristoyl-ACP (n-C14:0ACP) → acyl carrier protein + 1,2-ditetradecanoyl-sn-glycerol 3-phosphate  (cytosol)
   Genes: ACINWC692_RS22035 or ACINWC692_RS24280

37. Lysophospholipase L1 (2-acylglycerophosphotidate, n-C14:0), EC 3.1.1.5
   1-tetradecanoyl-sn-glycerol 3-phosphate + H2O → Glycerol 3-phosphate + H+ + tetradecanoate (n-C14:0)  (cytosol)
   Genes: ACINWC692_RS23935 or ACINWC692_RS23730 or ACINWC692_RS16330 or ACINWC692_RS12365

38. glycerol-3-phosphate acyltransferase (C14:1), EC 2.3.1.15
   Glycerol 3-phosphate + cis-tetradec-7-enoyl-[acyl-carrier protein] (n-C14:1) → 1-tetradec-7-enoyl-sn-glycerol 3-phosphate + acyl carrier protein  (cytosol)
   Genes: ACINWC692_RS15190

39. 1-tetradec-7-enoyl-sn-glycerol 3-phosphate O-acyltransferase (n-C14:1), EC 2.3.1.51
   1-tetradec-7-enoyl-sn-glycerol 3-phosphate + cis-tetradec-7-enoyl-[acyl-carrier protein] (n-C14:1) → acyl carrier protein + 1,2-ditetradec-7-enoyl-sn-glycerol 3-phosphate  (cytosol)
   Genes: ACINWC692_RS24280 or ACINWC692_RS22035

40. CDP-diacylglycerol synthetase (n-C14:1), EC 2.7.7.41
   CTP + H+ + 1,2-ditetradec-7-enoyl-sn-glycerol 3-phosphate → CDP-1,2-ditetradec-7-enoylglycerol + Diphosphate  (cytosol)
   Genes: ACINWC692_RS16565

41. Phosphatidylglycerol synthase (n-C14:1), EC 2.7.8.5
   CDP-1,2-ditetradec-7-enoylglycerol + Glycerol 3-phosphate → CMP + H+ + Phosphatidylglycerophosphate (ditetradec-7-enoyl, n-C14:1)  (cytosol)
   Genes: ACINWC692_RS07885

42. phosphatidylglycerol phosphate phosphatase (n-C14:1), EC 3.1.3.27
   H2O + Phosphatidylglycerophosphate (ditetradec-7-enoyl, n-C14:1) → Phosphatidylglycerol (ditetradec-7-enoyl, n-C14:1) + phosphate  (cytosol)
   Genes: ACINWC692_RS0104030

43. Phosphatidylserine syntase (n-C14:1), EC 2.7.8.8
   CDP-1,2-ditetradec-7-enoylglycerol + L-serine → CMP + H+ + phosphatidylserine (ditetradec-7-enoyl, n-C14:1)  (cytosol)
   Genes: ACINWC692_RS15560

44. Phosphatidylserine decarboxylase (n-C14:1), EC 4.1.1.65
   H+ + phosphatidylserine (ditetradec-7-enoyl, n-C14:1) → CO2 + phosphatidylethanolamine (ditetradec-7-enoyl, n-C14:1)  (cytosol)
   Genes: ACINWC692_RS06090

45. Lysophospholipase L1 (2-acylglycerophosphotidate, n-C14:1), EC 3.1.1.5
   1-tetradec-7-enoyl-sn-glycerol 3-phosphate + H2O → Glycerol 3-phosphate + H+ + tetradecenoate (n-C14:1)  (cytosol)
   Genes: ACINWC692_RS12365 or ACINWC692_RS23730 or ACINWC692_RS23935 or ACINWC692_RS16330

46. glycerol-3-phosphate acyltransferase (C16:0), EC 2.3.1.15
   Glycerol 3-phosphate + Palmitoyl-ACP (n-C16:0ACP) → 1-hexadecanoyl-sn-glycerol 3-phosphate + acyl carrier protein  (cytosol)
   Genes: ACINWC692_RS15190

47. palmitoyl-1-acylglycerol-3-phosphate O-acyltransferase, EC 2.3.1.51
   1-hexadecanoyl-sn-glycerol 3-phosphate + Palmitoyl-CoA (n-C16:0CoA) → CoA + 1,2-dihexadecanoyl-sn-glycerol 3-phosphate  (cytosol)
   Genes: ACINWC692_RS22035 or ACINWC692_RS24280

48. CDP-diacylglycerol synthetase (n-C16:0), EC 2.7.7.41
   CTP + H+ + 1,2-dihexadecanoyl-sn-glycerol 3-phosphate → CDP-1,2-dihexadecanoylglycerol + Diphosphate  (cytosol)
   Genes: ACINWC692_RS16565

49. Phosphatidylglycerol synthase (n-C16:0), EC 2.7.8.5
   CDP-1,2-dihexadecanoylglycerol + Glycerol 3-phosphate → CMP + H+ + Phosphatidylglycerophosphate (dihexadecanoyl, n-C16:0)  (cytosol)
   Genes: ACINWC692_RS07885

50. phosphatidylglycerol phosphate phosphatase (n-C16:0), EC 3.1.3.27
   H2O + Phosphatidylglycerophosphate (dihexadecanoyl, n-C16:0) → Phosphatidylglycerol (dihexadecanoyl, n-C16:0) + phosphate  (cytosol)
   Genes: ACINWC692_RS0104030

51. Phosphatidylserine syntase (n-C16:0), EC 2.7.8.8
   CDP-1,2-dihexadecanoylglycerol + L-serine → CMP + H+ + phosphatidylserine (dihexadecanoyl, n-C16:0)  (cytosol)
   Genes: ACINWC692_RS15560

52. Phosphatidylserine decarboxylase (n-C16:0), EC 4.1.1.65
   H+ + phosphatidylserine (dihexadecanoyl, n-C16:0) → CO2 + phosphatidylethanolamine (dihexadecanoyl, n-C16:0)  (cytosol)
   Genes: ACINWC692_RS06090

53. 1-hexadecanoyl-sn-glycerol 3-phosphate O-acyltransferase (n-C16:0), EC 2.3.1.51
   1-hexadecanoyl-sn-glycerol 3-phosphate + Palmitoyl-ACP (n-C16:0ACP) → acyl carrier protein + 1,2-dihexadecanoyl-sn-glycerol 3-phosphate  (cytosol)
   Genes: ACINWC692_RS22035 or ACINWC692_RS24280

54. Lysophospholipase L1 (2-acylglycerophosphotidate, n-C16:0), EC 3.1.1.5
   1-hexadecanoyl-sn-glycerol 3-phosphate + H2O → Glycerol 3-phosphate + H+ + Hexadecanoate (n-C16:0)  (cytosol)
   Genes: ACINWC692_RS23730 or ACINWC692_RS23935 or ACINWC692_RS16330 or ACINWC692_RS12365

55. glycerol-3-phosphate acyltransferase (C16:1), EC 2.3.1.15
   Glycerol 3-phosphate + cis-hexadec-9-enoyl-[acyl-carrier protein] (n-C16:1) → 1-hexadec-9-enoyl-sn-glycerol 3-phosphate + acyl carrier protein  (cytosol)
   Genes: ACINWC692_RS15190

56. 1-hexadec-7-enoyl-sn-glycerol 3-phosphate O-acyltransferase (n-C16:1), EC 2.3.1.51
   1-hexadec-9-enoyl-sn-glycerol 3-phosphate + cis-hexadec-9-enoyl-[acyl-carrier protein] (n-C16:1) → acyl carrier protein + 1,2-dihexadec-9-enoyl-sn-glycerol 3-phosphate  (cytosol)
   Genes: ACINWC692_RS24280 or ACINWC692_RS22035

57. CDP-diacylglycerol synthetase (n-C16:1), EC 2.7.7.41
   CTP + H+ + 1,2-dihexadec-9-enoyl-sn-glycerol 3-phosphate → CDP-1,2-dihexadec-9-enoylglycerol + Diphosphate  (cytosol)
   Genes: ACINWC692_RS16565

58. Phosphatidylglycerol synthase (n-C16:1), EC 2.7.8.5
   CDP-1,2-dihexadec-9-enoylglycerol + Glycerol 3-phosphate → CMP + H+ + Phosphatidylglycerophosphate (dihexadec-9-enoyl, n-C16:1)  (cytosol)
   Genes: ACINWC692_RS07885

59. phosphatidylglycerol phosphate phosphatase (n-C16:1), EC 3.1.3.27
   H2O + Phosphatidylglycerophosphate (dihexadec-9-enoyl, n-C16:1) → Phosphatidylglycerol (dihexadec-9-enoyl, n-C16:1) + phosphate  (cytosol)
   Genes: ACINWC692_RS0104030

60. Phosphatidylserine syntase (n-C16:1), EC 2.7.8.8
   CDP-1,2-dihexadec-9-enoylglycerol + L-serine → CMP + H+ + phosphatidylserine (dihexadec-9-enoyl, n-C16:1)  (cytosol)
   Genes: ACINWC692_RS15560

61. Phosphatidylserine decarboxylase (n-C16:1), EC 4.1.1.65
   H+ + phosphatidylserine (dihexadec-9-enoyl, n-C16:1) → CO2 + phosphatidylethanolamine (dihexadec-9enoyl, n-C16:1)  (cytosol)
   Genes: ACINWC692_RS06090

62. Lysophospholipase L1 (2-acylglycerophosphotidate, n-C16:1), EC 3.1.1.5
   1-hexadec-9-enoyl-sn-glycerol 3-phosphate + H2O → Glycerol 3-phosphate + H+ + Hexadecenoate (n-C16:1)  (cytosol)
   Genes: ACINWC692_RS23935 or ACINWC692_RS23730 or ACINWC692_RS16330 or ACINWC692_RS12365

63. glycerol-3-phosphate acyltransferase (C18:0), EC 2.3.1.15
   Glycerol 3-phosphate + Octadecanoyl-ACP (n-C18:0ACP) → 1-octadecanoyl-sn-glycerol 3-phosphate + acyl carrier protein  (cytosol)
   Genes: ACINWC692_RS15190

64. stearoyl-1-acylglycerol-3-phosphate O-acyltransferase, EC 2.3.1.51
   1-octadecanoyl-sn-glycerol 3-phosphate + Stearoyl-CoA (n-C18:0CoA) → CoA + 1,2-dioctadecanoyl-sn-glycerol 3-phosphate  (cytosol)
   Genes: ACINWC692_RS22035 or ACINWC692_RS24280

65. CDP-diacylglycerol synthetase (n-C18:0), EC 2.7.7.41
   CTP + H+ + 1,2-dioctadecanoyl-sn-glycerol 3-phosphate → CDP-1,2-dioctadecanoylglycerol + Diphosphate  (cytosol)
   Genes: ACINWC692_RS16565

66. Phosphatidylglycerol synthase (n-C18:0), EC 2.7.8.5
   CDP-1,2-dioctadecanoylglycerol + Glycerol 3-phosphate → CMP + H+ + Phosphatidylglycerophosphate (dioctadecanoyl, n-C18:0)  (cytosol)
   Genes: ACINWC692_RS07885

67. phosphatidylglycerol phosphate phosphatase (n-C18:0), EC 3.1.3.27
   H2O + Phosphatidylglycerophosphate (dioctadecanoyl, n-C18:0) → Phosphatidylglycerol (dioctadecanoyl, n-C18:0) + phosphate  (cytosol)
   Genes: ACINWC692_RS0104030

68. Phosphatidylserine syntase (n-C18:0), EC 2.7.8.8
   CDP-1,2-dioctadecanoylglycerol + L-serine → CMP + H+ + phosphatidylserine (dioctadecanoyl, n-C18:0)  (cytosol)
   Genes: ACINWC692_RS15560

69. Phosphatidylserine decarboxylase (n-C18:0), EC 4.1.1.65
   H+ + phosphatidylserine (dioctadecanoyl, n-C18:0) → CO2 + phosphatidylethanolamine (dioctadecanoyl, n-C18:0)  (cytosol)
   Genes: ACINWC692_RS06090

70. 1-octadecanoyl-sn-glycerol 3-phosphate O-acyltransferase (n-C18:0), EC 2.3.1.51
   1-octadecanoyl-sn-glycerol 3-phosphate + Octadecanoyl-ACP (n-C18:0ACP) → acyl carrier protein + 1,2-dioctadecanoyl-sn-glycerol 3-phosphate  (cytosol)
   Genes: ACINWC692_RS24280 or ACINWC692_RS22035

71. Lysophospholipase L1 (2-acylglycerophosphotidate, n-C18:0), EC 3.1.1.5
   1-octadecanoyl-sn-glycerol 3-phosphate + H2O → Glycerol 3-phosphate + H+ + octadecanoate (n-C18:0)  (cytosol)
   Genes: ACINWC692_RS23730 or ACINWC692_RS23935 or ACINWC692_RS16330 or ACINWC692_RS12365

72. glycerol-3-phosphate acyltransferase (C18:1), EC 2.3.1.15
   Glycerol 3-phosphate + cis-octadec-11-enoyl-[acyl-carrier protein] (n-C18:1) → 1-octadec-11-enoyl-sn-glycerol 3-phosphate + acyl carrier protein  (cytosol)
   Genes: ACINWC692_RS15190

73. 1-octadec-7-enoyl-sn-glycerol 3-phosphate O-acyltransferase (n-C18:1), EC 2.3.1.51
   1-octadec-11-enoyl-sn-glycerol 3-phosphate + cis-octadec-11-enoyl-[acyl-carrier protein] (n-C18:1) → acyl carrier protein + 1,2-dioctadec-11-enoyl-sn-glycerol 3-phosphate  (cytosol)
   Genes: ACINWC692_RS24280 or ACINWC692_RS22035

74. CDP-diacylglycerol synthetase (n-C18:1), EC 2.7.7.41
   CTP + H+ + 1,2-dioctadec-11-enoyl-sn-glycerol 3-phosphate → CDP-1,2-dioctadec-11-enoylglycerol + Diphosphate  (cytosol)
   Genes: ACINWC692_RS16565

75. Phosphatidylglycerol synthase (n-C18:1), EC 2.7.8.5
   CDP-1,2-dioctadec-11-enoylglycerol + Glycerol 3-phosphate → CMP + H+ + Phosphatidylglycerophosphate (dioctadec-11-enoyl, n-C18:1)  (cytosol)
   Genes: ACINWC692_RS07885

76. phosphatidylglycerol phosphate phosphatase (n-C18:1), EC 3.1.3.27
   H2O + Phosphatidylglycerophosphate (dioctadec-11-enoyl, n-C18:1) → Phosphatidylglycerol (dioctadec-11-enoyl, n-C18:1) + phosphate  (cytosol)
   Genes: ACINWC692_RS0104030

77. Phosphatidylserine syntase (n-C18:1), EC 2.7.8.8
   CDP-1,2-dioctadec-11-enoylglycerol + L-serine → CMP + H+ + phosphatidylserine (dioctadec-11-enoyl, n-C18:1)  (cytosol)
   Genes: ACINWC692_RS15560

78. Phosphatidylserine decarboxylase (n-C18:1), EC 4.1.1.65
   H+ + phosphatidylserine (dioctadec-11-enoyl, n-C18:1) → CO2 + phosphatidylethanolamine (dioctadec-11-enoyl, n-C18:1)  (cytosol)
   Genes: ACINWC692_RS06090

79. Lysophospholipase L1 (2-acylglycerophosphotidate, n-C18:1), EC 3.1.1.5
   1-octadec-11-enoyl-sn-glycerol 3-phosphate + H2O → Glycerol 3-phosphate + H+ + octadecenoate (n-C18:1)  (cytosol)
   Genes: ACINWC692_RS16330 or ACINWC692_RS23935 or ACINWC692_RS23730 or ACINWC692_RS12365

80. anteisopentadecanoyl-glycerol-3-phosphate O-acyltransferase, EC 2.3.1.15
   fa4coa,Anteiso-C15:0 CoA Anteisopentadecanoyl-CoA + Glycerol 3-phosphate + H+ → 1-anteisopentadecanoyl-sn-glycerol 3-phosphate (12-methyl-tetradecanoyl, anteiso-C15) + CoA  (cytosol)
   Genes: ACINWC692_RS15190

81. anteisopentadecanoyl-1-acylglycerol-3-phosphate O-acyltransferase, EC 2.3.1.51
   1-anteisopentadecanoyl-sn-glycerol 3-phosphate (12-methyl-tetradecanoyl, anteiso-C15) + fa4coa,Anteiso-C15:0 CoA Anteisopentadecanoyl-CoA → CoA + H+ + 1,2-dianteisopentadecanoyl-sn-glycerol 3-phosphate (12-methyl-tetradecanoyl, anteiso-C15)  (cytosol)
   Genes: ACINWC692_RS24280 or ACINWC692_RS22035

82. anteisopentadecanoyl-phosphatidate cytidylyltransferase, EC 2.7.7.41
   CTP + H+ + 1,2-dianteisopentadecanoyl-sn-glycerol 3-phosphate (12-methyl-tetradecanoyl, anteiso-C15) → CDP-1,2-dianteisopentadecanoylglycerol (12-methyl-tetradecanoyl, anteiso-C15) + Diphosphate  (cytosol)
   Genes: ACINWC692_RS16565

83. anteisopentadecanoyl-CDPdiacylglycerolsn-glycerol-3-phosphate 3-phosphatidyltransferase, EC 2.7.8.5
   CDP-1,2-dianteisopentadecanoylglycerol (12-methyl-tetradecanoyl, anteiso-C15) + Glycerol 3-phosphate → CMP + H+ + Phosphatidylglycerophosphate (12-methyl-tetradecanoyl, anteiso-C15)  (cytosol)
   Genes: ACINWC692_RS07885

84. anteisopentadecanoyl-Phosphatidylglycerophosphate phosphohydrolase, EC 3.1.3.27
   H2O + Phosphatidylglycerophosphate (12-methyl-tetradecanoyl, anteiso-C15) → Phosphatidylglycerol (12-methyl-tetradecanoyl, anteiso-C15) + phosphate  (cytosol)
   Genes: ACINWC692_RS0104030

85. anteisopentadecanoyl-CDPdiacylglycerol-serine O-phosphatidyltransferase, EC 2.7.8.8
   CDP-1,2-dianteisopentadecanoylglycerol (12-methyl-tetradecanoyl, anteiso-C15) + L-serine → CMP + H+ + Phosphatidylserine (12-methyl-tetradecanoyl, anteiso-C15)  (cytosol)
   Genes: ACINWC692_RS15560

86. anteisopentadecanoyl-phosphatidylserine decarboxylase, EC 4.1.1.65
   H+ + Phosphatidylserine (12-methyl-tetradecanoyl, anteiso-C15) → CO2 + Phosphatidylethanolamine (12-methyl-tetradecanoyl, anteiso-C15)  (cytosol)
   Genes: ACINWC692_RS06090

87. anteisoheptadecanoyl-glycerol-3-phosphate O-acyltransferase, EC 2.3.1.15
   fa12coa,Anteiso-C17:0 CoA Anteisoheptadecanoyl-CoA + Glycerol 3-phosphate → 1-anteisoheptadecanoyl-sn-glycerol 3-phosphate (14-methyl-hexadecanoyl, anteiso-C17) + CoA  (cytosol)
   Genes: ACINWC692_RS15190

88. anteisoheptadecanoyl-1-acylglycerol-3-phosphate O-acyltransferase, EC 2.3.1.51
   1-anteisoheptadecanoyl-sn-glycerol 3-phosphate (14-methyl-hexadecanoyl, anteiso-C17) + fa12coa,Anteiso-C17:0 CoA Anteisoheptadecanoyl-CoA → CoA + 1,2-dianteisoheptadecanoyl-sn-glycerol 3-phosphate (14-methyl-hexadecanoyl, anteiso-C17)  (cytosol)
   Genes: ACINWC692_RS22035 or ACINWC692_RS24280

89. anteisoheptadecanoyl-phosphatidate cytidylyltransferase, EC 2.7.7.41
   CTP + H+ + 1,2-dianteisoheptadecanoyl-sn-glycerol 3-phosphate (14-methyl-hexadecanoyl, anteiso-C17) → CDP-1,2-dianteisoheptadecanoylglycerol (14-methyl-hexadecanoyl, anteiso-C17) + Diphosphate  (cytosol)
   Genes: ACINWC692_RS16565

90. anteisoheptadecanoyl-CDPdiacylglycerolsn-glycerol-3-phosphate 3-phosphatidyltransferase, EC 2.7.8.5
   CDP-1,2-dianteisoheptadecanoylglycerol (14-methyl-hexadecanoyl, anteiso-C17) + Glycerol 3-phosphate → CMP + H+ + Phosphatidylglycerophosphate (14-methyl-hexadecanoyl, anteiso-C17)  (cytosol)
   Genes: ACINWC692_RS07885

91. anteisoheptadecanoyl-Phosphatidylglycerophosphate phosphohydrolase, EC 3.1.3.27
   H2O + Phosphatidylglycerophosphate (14-methyl-hexadecanoyl, anteiso-C17) → Phosphatidylglycerol (14-methyl-hexadecanoyl, anteiso-C17) + phosphate  (cytosol)
   Genes: ACINWC692_RS0104030

92. anteisoheptadecanoyl-CDPdiacylglycerol-serine O-phosphatidyltransferase, EC 2.7.8.8
   CDP-1,2-dianteisoheptadecanoylglycerol (14-methyl-hexadecanoyl, anteiso-C17) + L-serine → CMP + H+ + Phosphatidylserine (14-methyl-hexadecanoyl, anteiso-C17)  (cytosol)
   Genes: ACINWC692_RS15560

93. anteisoheptadecanoyl-phosphatidylserine decarboxylase, EC 4.1.1.65
   H+ + Phosphatidylserine (14-methyl-hexadecanoyl, anteiso-C17) → CO2 + Phosphatidylethanolamine (14-methyl-hexadecanoyl, anteiso-C17)  (cytosol)
   Genes: ACINWC692_RS06090

94. isotetradecanoyl-glycerol-3-phosphate O-acyltransferase, EC 2.3.1.15
   Glycerol 3-phosphate + H+ + fa1coa,Iso-C14:0 CoA Isotetradecanoyl-CoA → 1-isotetradecanoyl-sn-glycerol 3-phosphate (12-methyl-tridecanoyl, iso-C14) + CoA  (cytosol)
   Genes: ACINWC692_RS15190

95. isotetradecanoyl-1-acylglycerol-3-phosphate O-acyltransferase, EC 2.3.1.51
   1-isotetradecanoyl-sn-glycerol 3-phosphate (12-methyl-tridecanoyl, iso-C14) + fa1coa,Iso-C14:0 CoA Isotetradecanoyl-CoA → CoA + H+ + 1,2-diisotetradecanoyl-sn-glycerol 3-phosphate (12-methyl-tridecanoyl, iso-C14)  (cytosol)
   Genes: ACINWC692_RS24280 or ACINWC692_RS22035

Subsystem: Glycerophospholipid metabolism